Terpenoid backbone biosynthesis - Campylobacter jejuni 4031
KEGG pathway cjx00900
Organism: Campylobacter jejuni 4031 (Prokaryotes > Bacteria > Campylobacterota > Campylobacter)
Derived from the reference map by orthology, which does not show that the pathway is active here.
Only part of this genome's gene assignments is listed here.
Class: Metabolism > Metabolism of terpenoids and polyketides

[C5 isoprenoid biosynthesis, non-mevalonate pathway (module M00096, partly present)]
1) D-Glyceraldehyde 3-phosphate + Pyruvate <=> 1-Deoxy-D-xylulose 5-phosphate. Pyruvate + D-Glyceraldehyde 3-phosphate <=> 1-Deoxy-D-xylulose 5-phosphate + CO2 (R05636, EC 2.2.1.7). Catalysed by 1-deoxy-D-xylulose-5-phosphate synthase: BN867_02960.
2) 1-Deoxy-D-xylulose 5-phosphate => 2-C-Methyl-D-erythritol 4-phosphate. 2-C-Methyl-D-erythritol 4-phosphate + NADP+ <=> 1-Deoxy-D-xylulose 5-phosphate + NADPH + H+ (R05688, EC 1.1.1.267). Catalysed by 1-deoxy-D-xylulose-5-phosphate reductoisomerase: BN867_13300.
3) 2-C-Methyl-D-erythritol 4-phosphate => 4-(Cytidine 5'-diphospho)-2-C-methyl-D-erythritol. 2-C-Methyl-D-erythritol 4-phosphate + CTP <=> 4-(Cytidine 5'-diphospho)-2-C-methyl-D-erythritol + Diphosphate (R05633, EC 2.7.7.60). Catalysed by 2-C-methyl-D-erythritol 4-phosphate cytidylyltransferase / 2-C-methyl-D-erythritol 2,4-cyclodiphosphate synthase: BN867_15760.
4) 4-(Cytidine 5'-diphospho)-2-C-methyl-D-erythritol => 2-Phospho-4-(cytidine 5'-diphospho)-2-C-methyl-D-erythritol. 4-(Cytidine 5'-diphospho)-2-C-methyl-D-erythritol + ATP <=> 2-Phospho-4-(cytidine 5'-diphospho)-2-C-methyl-D-erythritol + ADP (R05634, EC 2.7.1.148). Catalysed by 4-diphosphocytidyl-2-C-methyl-D-erythritol kinase: BN867_10960.
5) 2-Phospho-4-(cytidine 5'-diphospho)-2-C-methyl-D-erythritol => 2-C-Methyl-D-erythritol 2,4-cyclodiphosphate. 2-Phospho-4-(cytidine 5'-diphospho)-2-C-methyl-D-erythritol <=> 2-C-Methyl-D-erythritol 2,4-cyclodiphosphate + CMP (R05637, EC 4.6.1.12). Catalysed by 2-C-methyl-D-erythritol 4-phosphate cytidylyltransferase / 2-C-methyl-D-erythritol 2,4-cyclodiphosphate synthase: BN867_15760.
6) 2-C-Methyl-D-erythritol 2,4-cyclodiphosphate => 1-Hydroxy-2-methyl-2-butenyl 4-diphosphate. 2-C-Methyl-D-erythritol 2,4-cyclodiphosphate + 2 Reduced ferredoxin <=> 1-Hydroxy-2-methyl-2-butenyl 4-diphosphate + H2O + 2 Oxidized ferredoxin (R08689, EC 1.17.7.1). Catalysed by (E)-4-hydroxy-3-methylbut-2-enyl-diphosphate synthase: BN867_07030. Alternatively: 1-Hydroxy-2-methyl-2-butenyl 4-diphosphate + H2O + Oxidized flavodoxin <=> 2-C-Methyl-D-erythritol 2,4-cyclodiphosphate + Reduced flavodoxin (R10859, EC 1.17.7.3). Catalysed by (E)-4-hydroxy-3-methylbut-2-enyl-diphosphate synthase: BN867_07030.
7) 1-Hydroxy-2-methyl-2-butenyl 4-diphosphate => Isopentenyl diphosphate. 1-Hydroxy-2-methyl-2-butenyl 4-diphosphate + 2 Reduced ferredoxin + 2 H+ <=> Isopentenyl diphosphate + 2 Oxidized ferredoxin + H2O (R05884, EC 1.17.7.4). Catalysed by 4-hydroxy-3-methylbut-2-en-1-yl diphosphate reductase: BN867_08800.
8) Isopentenyl diphosphate <=> Dimethylallyl diphosphate. Reaction R01123.

[C10-C20 isoprenoid biosynthesis, bacteria (module M00364, partly present)]
1) Dimethylallyl diphosphate + Isopentenyl diphosphate => Geranyl diphosphate. Dimethylallyl diphosphate + Isopentenyl diphosphate <=> Diphosphate + Geranyl diphosphate (R01658, EC 2.5.1.1). Catalysed by geranylgeranyl diphosphate synthase, type II: BN867_16130.
2) Geranyl diphosphate + Isopentenyl diphosphate => trans,trans-Farnesyl diphosphate. Geranyl diphosphate + Isopentenyl diphosphate <=> Diphosphate + trans,trans-Farnesyl diphosphate (R02003, EC 2.5.1.10). Catalysed by geranylgeranyl diphosphate synthase, type II: BN867_16130.
3) trans,trans-Farnesyl diphosphate + Isopentenyl diphosphate => Geranylgeranyl diphosphate. trans,trans-Farnesyl diphosphate + Isopentenyl diphosphate <=> Diphosphate + Geranylgeranyl diphosphate (R02061, EC 2.5.1.29). Catalysed by geranylgeranyl diphosphate synthase, type II: BN867_16130.

[Further reactions]
* trans-Anhydromevalonate 5-phosphate => Isopentenyl phosphate. trans-Anhydromevalonate 5-phosphate <=> Isopentenyl phosphate + CO2 (R12895, EC 4.1.1.126). Catalysed by flavin prenyltransferase: BN867_07690.
* 1-Hydroxy-2-methyl-2-butenyl 4-diphosphate => Dimethylallyl diphosphate. Dimethylallyl diphosphate + 2 Oxidized ferredoxin + H2O <=> 1-Hydroxy-2-methyl-2-butenyl 4-diphosphate + 2 Reduced ferredoxin + 2 H+ (R08210, EC 1.17.7.4). Catalysed by 4-hydroxy-3-methylbut-2-en-1-yl diphosphate reductase: BN867_08800.
* trans,trans-Farnesyl diphosphate => di-trans,poly-cis-Undecaprenyl diphosphate. trans,trans-Farnesyl diphosphate + 8 Isopentenyl diphosphate <=> di-trans,poly-cis-Undecaprenyl diphosphate + 8 Diphosphate (R06447, EC 2.5.1.31). Catalysed by undecaprenyl diphosphate synthase: BN867_08210.
* trans,trans-Farnesyl diphosphate => all-trans-Octaprenyl diphosphate. trans,trans-Farnesyl diphosphate + 5 Isopentenyl diphosphate <=> all-trans-Octaprenyl diphosphate + 5 Diphosphate (R09248, EC 2.5.1.90). Catalysed by octaprenyl-diphosphate synthase: BN867_05510.
